Fatty acid biosynthesis (even-chain) in Homo sapiens
Subsystem of model_modified (SysBioChalmers/EnzymeConstrained_humanModels), a genome-scale metabolic model of Homo sapiens. It holds 30 reactions and 6 genes.

reaction | equation | compartment | EC | gene rule | PMID
HMR_2152 | acetyl-[ACP] + malonyl-[ACP] -> [ACP] + acetoacetyl-[ACP] + CO2 | cytosol | 2.3.1.85, 2.3.1.179 | OXSM or FASN | 11750882, 4452359, 6137188, 7567999, 7834997, 8962082
HMR_2153 | acetoacetyl-[ACP] + H+ + NADPH -> (R)-3-hydroxybutanoyl-[ACP] + NADP+ | cytosol | 2.3.1.85, 2.3.1.86, 1.1.1.100 | FASN | 11750882, 4452359, 6137188, 7567999, 7834997, 8962082
HMR_2154 | (R)-3-hydroxybutanoyl-[ACP] -> but-2-enoyl-[ACP] + H2O | cytosol | 2.3.1.85, 4.2.1.59 | FASN | 6137188, 8962082
HMR_2155 | but-2-enoyl-[ACP] + H+ + NADPH -> butyryl-[ACP] + NADP+ | cytosol | 2.1.3.85, 1.3.1.39 | PECR or MECR or FASN | -
HMR_2156 | butyryl-[ACP] + malonyl-[ACP] -> [ACP] + 3-oxohexanoyl-[ACP] + CO2 | cytosol | 2.3.1.85, 2.3.1.41, 2.3.1.179 | OXSM or FASN | 11750882, 4452359, 6137188, 7567999, 7834997, 8962082
HMR_2157 | 3-oxohexanoyl-[ACP] + H+ + NADPH -> D-3-hydroxyhexanoyl-[ACP] + NADP+ | cytosol | 2.3.1.85, 2.3.1.86, 1.1.1.100 | FASN | 11750882, 4452359, 6137188, 7567999, 7834997, 8962082
HMR_2158 | D-3-hydroxyhexanoyl-[ACP] -> (2E)-hexenoyl-[ACP] + H2O | cytosol | 2.3.1.85, 4.2.1.59 | FASN | 7567999
HMR_2159 | (2E)-hexenoyl-[ACP] + H+ + NADPH -> hexanoyl-[ACP] + NADP+ | cytosol | 2.3.1.85, 1.3.1.39 | FASN | 7567999
HMR_2160 | hexanoyl-[ACP] + malonyl-[ACP] -> [ACP] + 3-oxooctanoyl-[ACP] + CO2 | cytosol | 2.3.1.85, 2.3.1.41, 2.3.1.179 | OXSM or FASN | 11750882, 4452359, 6137188, 7567999, 7834997, 8962082
HMR_2161 | 3-oxooctanoyl-[ACP] + H+ + NADPH -> (R)-3-hydroxyoctanoyl-[ACP] + NADP+ | cytosol | 2.3.1.85, 2.3.1.86, 1.1.1.100 | FASN | 11750882, 4452359, 6137188, 7567999, 7834997, 8962082
HMR_2162 | (R)-3-hydroxyoctanoyl-[ACP] -> (2E)-octenoyl-[ACP] + H2O | cytosol | 2.3.1.85, 4.2.1.59 | FASN | 7567999
HMR_2163 | (2E)-octenoyl-[ACP] + H+ + NADPH -> NADP+ + octanoyl-[ACP] | cytosol | 2.3.1.85, 1.3.1.39 | FASN | 7567999
HMR_2164 | malonyl-[ACP] + octanoyl-[ACP] -> [ACP] + 3-oxodecanoyl-[ACP] + CO2 | cytosol | 2.3.1.85, 2.3.1.41, 2.3.1.179 | OXSM or FASN | 11750882, 4452359, 6137188, 7567999, 7834997, 8962082
HMR_2165 | 3-oxodecanoyl-[ACP] + H+ + NADPH -> (R)-3-hydroxydecanoyl-[ACP] + NADP+ | cytosol | 2.3.1.85, 2.3.1.86, 1.1.1.100 | FASN | 11750882, 4452359, 6137188, 7567999, 7834997, 8962082
HMR_2166 | (R)-3-hydroxydecanoyl-[ACP] -> (2E)-decenoyl-[ACP] + H2O | cytosol | 2.3.1.85, 4.2.1.59 | FASN | 7567999
HMR_2167 | (2E)-decenoyl-[ACP] + H+ + NADPH -> decanoyl-[ACP] + NADP+ | cytosol | 2.3.1.85, 1.3.1.39 | FASN | 7567999
HMR_2168 | decanoyl-[ACP] + malonyl-[ACP] -> [ACP] + 3-oxododecanoyl-[ACP] + CO2 | cytosol | 2.3.1.85, 2.3.1.41, 2.3.1.179 | OXSM or FASN | 11750882, 4452359, 6137188, 7567999, 7834997, 8962082
HMR_2169 | 3-oxododecanoyl-[ACP] + H+ + NADPH -> D-3-hydroxydodecanoyl-[ACP] + NADP+ | cytosol | 2.3.1.85, 2.3.1.86, 1.1.1.100 | FASN | 11750882, 4452359, 6137188, 7567999, 7834997, 8962082
HMR_2170 | D-3-hydroxydodecanoyl-[ACP] -> (2E)-dodecenoyl-[ACP] + H2O | cytosol | 2.3.1.85, 4.2.1.59 | FASN | 7567999
HMR_2171 | (2E)-dodecenoyl-[ACP] + H+ + NADPH -> dodecanoyl-[ACP] + NADP+ | cytosol | 2.3.1.85, 1.3.1.39 | FASN | 7567999
HMR_2173 | dodecanoyl-[ACP] + malonyl-[ACP] -> [ACP] + 3-oxotetradecanoyl-[ACP] + CO2 | cytosol | 2.3.1.85, 2.3.1.41, 2.3.1.179 | OXSM or FASN | 11750882, 4452359, 6137188, 7567999, 7834997, 8962082
HMR_2174 | 3-oxotetradecanoyl-[ACP] + H+ + NADPH -> HMA + NADP+ | cytosol | 2.3.1.85, 2.3.1.86, 1.1.1.100 | FASN | 11750882, 4452359, 6137188, 7567999, 7834997, 8962082
HMR_2175 | HMA -> (2E)-tetradecenoyl-[ACP] + H2O | cytosol | 2.3.1.85, 4.2.1.59 | FASN | 7567999
HMR_2176 | (2E)-tetradecenoyl-[ACP] + H+ + NADPH -> NADP+ + tetradecanoyl-[ACP] | cytosol | 2.3.1.85, 1.3.1.39 | FASN | 7567999
HMR_2178 | malonyl-[ACP] + tetradecanoyl-[ACP] -> [ACP] + 3-oxohexadecanoyl-[ACP] + CO2 | cytosol | 2.3.1.85, 2.3.1.41, 2.3.1.179 | OXSM or FASN | 11750882, 4452359, 6137188, 7567999, 7834997, 8962082
HMR_2179 | 3-oxohexadecanoyl-[ACP] + H+ + NADPH -> (R)-3-hydroxypalmitoyl-[ACP] + NADP+ | cytosol | 2.3.1.85, 2.3.1.86, 1.1.1.100 | FASN | 11750882, 4452359, 6137188, 7567999, 7834997, 8962082
HMR_2180 | (R)-3-hydroxypalmitoyl-[ACP] -> (2E)-hexadecenoyl-[ACP] + H2O | cytosol | 2.3.1.85, 4.2.1.59 | FASN | 7567999
HMR_2181 | (2E)-hexadecenoyl-[ACP] + H+ + NADPH -> hexadecanoyl-[ACP] + NADP+ | cytosol | 2.3.1.85, 1.3.1.39 | FASN | 7567999
HMR_4156 | acetyl-CoA + ATP + HCO3- -> ADP + H+ + malonyl-CoA + Pi | cytosol | 6.4.1.2 | ACACB or ACACA | 7732023, 16854592, 18455495, 10677481, 16721829, 17126822, 235695, 24055, 6116153, 6116159, 6116163, 6138355, 9099716
HMR_4295 | acetyl-CoA + ATP + HCO3- -> ADP + H+ + malonyl-CoA + Pi | mitochondria | 6.4.1.2 | ACACB | 10677481, 16721829, 17126822, 235695, 24055, 6116153, 6116159, 6116163, 6138355, 7732023, 9099716